Cardiolipin Biosynthesis CL(15:0/i-16:0/20:0/25:0) (SMP0205207)

Organism: Homo sapiens
Category: Metabolite Pathway / Metabolic

Description:
Cardiolipin (CL) is an important component of the inner mitochondrial membrane where it constitutes about 20% of the total lipid composition. It is essential for the optimal function of numerous enzymes that are involved in mitochondrial energy metabolism (Wikipedia). Cardiolipin biosynthesis occurs mainly in the mitochondria, but there also exists an alternative synthesis route for CDP-diacylglycerol that takes place in the endoplasmic reticulum. This second route may supplement this pathway. All membrane-localized enzymes are coloured dark green in the image. First, dihydroxyacetone phosphate (or glycerone phosphate) from glycolysis is used by the cytosolic enzyme glycerol-3-phosphate dehydrogenase [NAD(+)] to synthesize sn-glycerol 3-phosphate. Second, the mitochondrial outer membrane enzyme glycerol-3-phosphate acyltransferase esterifies an acyl-group to the sn-1 position of sn-glycerol 3-phosphate to form 1-acyl-sn-glycerol 3-phosphate (lysophosphatidic acid or LPA). Third, the enzyme 1-acyl-sn-glycerol-3-phosphate acyltransferase converts LPA into phosphatidic acid (PA or 1,2-diacyl-sn-glycerol 3-phosphate) by esterifying an acyl-group to the sn-2 position of the glycerol backbone. PA is then transferred to the inner mitochondrial membrane to continue cardiolipin synthesis. Fourth, magnesium-dependent phosphatidate cytidylyltransferase catalyzes the conversion of PA into CDP-diacylglycerol. Fifth, CDP-diacylglycerol--glycerol-3-phosphate 3-phosphatidyltransferase synthesizes phosphatidylglycerophosphate (PGP). Sixth, phosphatidylglycerophosphatase and protein-tyrosine phosphatase dephosphorylates PGP to form phosphatidylglycerol (PG). Last, cardiolipin synthase catalyzes the synthesis of cardiolipin by transferring a phosphatidyl group from a second CDP-diacylglycerol to PG. It requires a divalent metal cation cofactor.

Proteins:
Glycerol-3-phosphate dehydrogenase [NAD(+)], cytoplasmic (GPD1, P21695); 1-Acyl-sn-glycerol-3-phosphate acyltransferase epsilon (AGPAT5, Q9NUQ2); Phosphatidate cytidylyltransferase 2 (CDS2, O95674); CDP-diacylglycerol--glycerol-3-phosphate 3-phosphatidyltransferase, mitochondrial (PGS1, Q32NB8); Phosphatidylglycerophosphatase and protein-tyrosine phosphatase 1 (PTPMT1, Q8WUK0); Cardiolipin synthase (CRLS1, Q9UJA2); Glycerol-3-phosphate acyltransferase

Genes in the diagram:
GPAM

Metabolites:
CDP-DG(20:0/25:0); Coenzyme A; Cytidine monophosphate; Cytidine triphosphate; Dihydroxyacetone phosphate; Glycerol 3-phosphate; Hydrogen Ion; Isohexadecanoyl-CoA; LysoPA(15:0/0:0); NAD; NADH; Pentadecanoyl-CoA; PG(16:0/16:0); Phosphate; Pyrophosphate; Water

Reactions among these elements:
1. Dihydroxyacetone phosphate + NADH => Glycerol 3-phosphate + NAD; catalyst: Glycerol-3-phosphate dehydrogenase [NAD(+)], cytoplasmic (GPD1)
2. Pentadecanoyl-CoA + Glycerol 3-phosphate => Coenzyme A + LysoPA(15:0/0:0); catalyst: Glycerol-3-phosphate acyltransferase (GPAM), glycerol-3-phosphate acyltransferase

References:
PMID 16678169, PMID 21173190, PMID 22409430, PMID 16460752, PMID 24549054, PMID 7772607, PMID 14702039, PMID 17974005